Transport, periplasmatic in Escherichia coli C844 97 (part 2 of 6)
Subsystem of AGORA2 Escherichia coli C844 97, a genome-scale metabolic model of Escherichia coli C844 97, version 2.01. It holds 1136 reactions.

reaction | equation | compartment | EC | gene rule | PMID
ALAASPabcpp: L-alanyl-L-aspartate transport via ABC system, periplasmatic | L-alanyl-L-aspartate [periplasm] + ATP [cytosol] + H2O [cytosol] => ADP [cytosol] + L-alanyl-L-aspartate [cytosol] + H+ [cytosol] + phosphate [cytosol] | several | - | - | -
ALAGLNtex: L-alanyl-L-glutamine diffusion extracellular to periplasm | L-alanyl-L-glutamine [extracellular space] <=> L-alanyl-L-glutamine [periplasm] | several | - | - | -
ALAGLNabcpp: L-alanyl-L-glutamine transport via ABC system, periplasmatic | L-alanyl-L-glutamine [periplasm] + ATP [cytosol] + H2O [cytosol] => ADP [cytosol] + L-alanyl-L-glutamine [cytosol] + H+ [cytosol] + phosphate [cytosol] | several | - | - | -
ALAGLUtex: L-alanyl-L-glutamate diffusion extracellular to periplasm | L-alanyl-L-glutamate [extracellular space] <=> L-alanyl-L-glutamate [periplasm] | several | - | - | -
ALAGLUabcpp: L-alanyl-L-glutamate transport via ABC system, periplasmatic | L-alanyl-L-glutamate [periplasm] + ATP [cytosol] + H2O [cytosol] => ADP [cytosol] + L-alanyl-L-glutamate [cytosol] + H+ [cytosol] + phosphate [cytosol] | several | - | - | -
ALAGLYtex: L-alanylglycine diffusion extracellular to periplasm | L-alanylglycine [extracellular space] <=> L-alanylglycine [periplasm] | several | - | - | -
ALAGLYabcpp: L-alanylglycine transport via ABC system, periplasmatic | L-alanylglycine [periplasm] + ATP [cytosol] + H2O [cytosol] => ADP [cytosol] + L-alanylglycine [cytosol] + H+ [cytosol] + phosphate [cytosol] | several | - | - | -
ALAHIStex: L-alanyl-L-histidine diffusion extracellular to periplasm | L-alanyl-L-histidine [extracellular space] <=> L-alanyl-L-histidine [periplasm] | several | - | - | -
ALAHISabcpp: L-alanyl-L-histidine transport via ABC system, periplasmatic | L-alanyl-L-histidine [periplasm] + ATP [cytosol] + H2O [cytosol] => ADP [cytosol] + L-alanyl-L-histidine [cytosol] + H+ [cytosol] + phosphate [cytosol] | several | - | - | -
ALALEUtex: L-alanyl-L-leucine diffusion extracellular to periplasm | L-alanyl-L-leucine [extracellular space] <=> L-alanyl-L-leucine [periplasm] | several | - | - | -
ALALEUabcpp: L-alanyl-L-leucine transport via ABC system, periplasmatic | L-alanyl-L-leucine [periplasm] + ATP [cytosol] + H2O [cytosol] => ADP [cytosol] + L-alanyl-L-leucine [cytosol] + H+ [cytosol] + phosphate [cytosol] | several | - | - | -
ALATHRtex: L-alanyl-L-threonine diffusion extracellular to periplasm | L-alanyl-L-threonine [extracellular space] <=> L-alanyl-L-threonine [periplasm] | several | - | - | -
ALATHRabcpp: L-alanyl-L-threonine transport via ABC system, periplasmatic | L-alanyl-L-threonine [periplasm] + ATP [cytosol] + H2O [cytosol] => ADP [cytosol] + L-alanyl-L-threonine [cytosol] + H+ [cytosol] + phosphate [cytosol] | several | - | - | -
ALA_Dtex: D-alanine diffusion extracellular to periplasm | D-alanine [extracellular space] <=> D-alanine [periplasm] | several | - | - | -
DALAt2rpp: D-Alanine Transport via Proton Symport, periplasmatic | D-alanine [periplasm] + H+ [periplasm] <=> D-alanine [cytosol] + H+ [cytosol] | several | - | - | -
ALA_Ltex: L-alanine diffusion extracellular to periplasm | L-alanine [extracellular space] <=> L-alanine [periplasm] | several | - | - | -
ALAPAT4tepp: Transport of Alanine via Pat4, periplasmatic | L-alanine [periplasm] <=> L-alanine [cytosol] | several | - | - | -
ALAt2pp: L-alanine transport in via proton symport, periplasmatic | L-alanine [periplasm] + H+ [periplasm] => L-alanine [cytosol] + H+ [cytosol] | several | - | - | -
ALLTNtex: Allantoin diffusion extracellular to periplasm | Allantoin [extracellular space] <=> Allantoin [periplasm] | several | - | - | -
ALLTNt2rpp: Allatoin transport in via proton symport, periplasmatic | Allantoin [periplasm] + H+ [periplasm] <=> Allantoin [cytosol] + H+ [cytosol] | several | - | - | -
ALPZ_4OH_GLCtex: 4-Hydroxyalprazolam Glucuronide diffusion extracellular to periplasm | 4-Hydroxyalprazolam Glucuronide [extracellular space] <=> 4-Hydroxyalprazolam Glucuronide [periplasm] | several | - | - | -
ALPZ_4OH_GLCt2pp: Glucuronate transport in via proton symport 4-Hydroxyalprazolam Glucuronide, periplasmatic | 4-Hydroxyalprazolam Glucuronide [periplasm] + H+ [periplasm] => 4-Hydroxyalprazolam Glucuronide [cytosol] + H+ [cytosol] | several | - | - | -
ALPZ_4OHtepp: beta-glucuronidase reaction product export 4-Hydroxyalprazolam, periplasmatic | 4-Hydroxyalprazolam [cytosol] => 4-Hydroxyalprazolam [periplasm] | several | - | - | -
ALPZ_4OHtex: 4-Hydroxyalprazolam diffusion extracellular to periplasm | 4-Hydroxyalprazolam [extracellular space] <=> 4-Hydroxyalprazolam [periplasm] | several | - | - | -
ALPZ_AOH_GLCtex: Alpha-Hydroxyalprazolam Glucuronide diffusion extracellular to periplasm | Alpha-Hydroxyalprazolam Glucuronide [extracellular space] <=> Alpha-Hydroxyalprazolam Glucuronide [periplasm] | several | - | - | -
ALPZ_AOH_GLCt2pp: Glucuronate transport in via proton symport Alpha-Hydroxyalprazolam Glucuronide, periplasmatic | Alpha-Hydroxyalprazolam Glucuronide [periplasm] + H+ [periplasm] => Alpha-Hydroxyalprazolam Glucuronide [cytosol] + H+ [cytosol] | several | - | - | -
ALPZ_AOHtepp: beta-glucuronidase reaction product export Alpha-Hydroxyalprazolam, periplasmatic | Alpha-Hydroxyalprazolam [cytosol] => Alpha-Hydroxyalprazolam [periplasm] | several | - | - | -
ALPZ_AOHtex: Alpha-Hydroxyalprazolam diffusion extracellular to periplasm | Alpha-Hydroxyalprazolam [extracellular space] <=> Alpha-Hydroxyalprazolam [periplasm] | several | - | - | -
AM14_GLCtex: Desmethylalfentanil Glucuronide (AM14 Glucuronide) diffusion extracellular to periplasm | Desmethylalfentanil Glucuronide (AM14 Glucuronide) [extracellular space] <=> Desmethylalfentanil Glucuronide (AM14 Glucuronide) [periplasm] | several | - | - | -
AM14_GLCt2pp: Glucuronate transport in via proton symport Desmethylalfentanil Glucuronide (AM14 Glucuronide), periplasmatic | Desmethylalfentanil Glucuronide (AM14 Glucuronide) [periplasm] + H+ [periplasm] => Desmethylalfentanil Glucuronide (AM14 Glucuronide) [cytosol] + H+ [cytosol] | several | - | - | -
AM14tepp: beta-glucuronidase reaction product export Desmethylalfentanil (AM14), periplasmatic | Desmethylalfentanil (AM14) [cytosol] => Desmethylalfentanil (AM14) [periplasm] | several | - | - | -
AM14tex: Desmethylalfentanil (AM14) diffusion extracellular to periplasm | Desmethylalfentanil (AM14) [extracellular space] <=> Desmethylalfentanil (AM14) [periplasm] | several | - | - | -
AM1CCStepp: beta-glucuronidase reaction product export AM1c (cyclosporine), periplasmatic | AM1c (cyclosporine) [cytosol] => AM1c (cyclosporine) [periplasm] | several | - | - | -
AM1CCStex: AM1c (cyclosporine) diffusion extracellular to periplasm | AM1c (cyclosporine) [extracellular space] <=> AM1c (cyclosporine) [periplasm] | several | - | - | -
AM1CGLCtex: AM1c-glucuronide (cyclosporine) diffusion extracellular to periplasm | AM1c-glucuronide (cyclosporine) [extracellular space] <=> AM1c-glucuronide (cyclosporine) [periplasm] | several | - | - | -
AM1CGLCt2pp: Glucuronate transport in via proton symport AM1c-glucuronide (cyclosporine), periplasmatic | AM1c-glucuronide (cyclosporine) [periplasm] + H+ [periplasm] => AM1c-glucuronide (cyclosporine) [cytosol] + H+ [cytosol] | several | - | - | -
AM5_GLCtex: N-(4-Hydroxyphenyl)Propanamide Glucuronide (AM5 Glucuronide) diffusion extracellular to periplasm | N-(4-Hydroxyphenyl)Propanamide Glucuronide (AM5 Glucuronide) [extracellular space] <=> N-(4-Hydroxyphenyl)Propanamide Glucuronide (AM5 Glucuronide) [periplasm] | several | - | - | -
AM5_GLCt2pp: Glucuronate transport in via proton symport N-(4-Hydroxyphenyl)Propanamide Glucuronide (AM5 Glucuronide), periplasmatic | N-(4-Hydroxyphenyl)Propanamide Glucuronide (AM5 Glucuronide) [periplasm] + H+ [periplasm] => N-(4-Hydroxyphenyl)Propanamide Glucuronide (AM5 Glucuronide) [cytosol] + H+ [cytosol] | several | - | - | -
AM5tepp: beta-glucuronidase reaction product export N-(4-Hydroxyphenyl)Propanamide (AM5), periplasmatic | N-(4-Hydroxyphenyl)Propanamide (AM5) [cytosol] => N-(4-Hydroxyphenyl)Propanamide (AM5) [periplasm] | several | - | - | -
AM5tex: N-(4-Hydroxyphenyl)Propanamide (AM5) diffusion extracellular to periplasm | N-(4-Hydroxyphenyl)Propanamide (AM5) [extracellular space] <=> N-(4-Hydroxyphenyl)Propanamide (AM5) [periplasm] | several | - | - | -
AM6_GLCtex: Desmethylnoralfentanil Glucuronide (AM6 Glucuronide) diffusion extracellular to periplasm | Desmethylnoralfentanil Glucuronide (AM6 Glucuronide) [extracellular space] <=> Desmethylnoralfentanil Glucuronide (AM6 Glucuronide) [periplasm] | several | - | - | -
AM6_GLCt2pp: Glucuronate transport in via proton symport Desmethylnoralfentanil Glucuronide (AM6 Glucuronide), periplasmatic | Desmethylnoralfentanil Glucuronide (AM6 Glucuronide) [periplasm] + H+ [periplasm] => Desmethylnoralfentanil Glucuronide (AM6 Glucuronide) [cytosol] + H+ [cytosol] | several | - | - | -
AM6tepp: beta-glucuronidase reaction product export Desmethylnoralfentanil (AM6), periplasmatic | Desmethylnoralfentanil (AM6) [cytosol] => Desmethylnoralfentanil (AM6) [periplasm] | several | - | - | -
AM6tex: Desmethylnoralfentanil (AM6) diffusion extracellular to periplasm | Desmethylnoralfentanil (AM6) [extracellular space] <=> Desmethylnoralfentanil (AM6) [periplasm] | several | - | - | -
AMIO_C_GLCtex: Carboxylamiodarone Glucuronide (M19) diffusion extracellular to periplasm | Carboxylamiodarone Glucuronide (M19) [extracellular space] <=> Carboxylamiodarone Glucuronide (M19) [periplasm] | several | - | - | -
AMIO_C_GLCt2pp: Glucuronate transport in via proton symport Carboxylamiodarone Glucuronide (M19), periplasmatic | Carboxylamiodarone Glucuronide (M19) [periplasm] + H+ [periplasm] => Carboxylamiodarone Glucuronide (M19) [cytosol] + H+ [cytosol] | several | - | - | -
AMIO_Ctepp: beta-glucuronidase reaction product export Carboxylamiodarone (M12), periplasmatic | Carboxylamiodarone (M12) [cytosol] => Carboxylamiodarone (M12) [periplasm] | several | - | - | -
AMIO_Ctex: Carboxylamiodarone (M12) diffusion extracellular to periplasm | Carboxylamiodarone (M12) [extracellular space] <=> Carboxylamiodarone (M12) [periplasm] | several | - | - | -
AMIO_GLCtex: Amiodarone Glucuronide (M16) diffusion extracellular to periplasm | Amiodarone Glucuronide (M16) [extracellular space] <=> Amiodarone Glucuronide (M16) [periplasm] | several | - | - | -
AMIO_GLCt2pp: Glucuronate transport in via proton symport Amiodarone Glucuronide (M16), periplasmatic | Amiodarone Glucuronide (M16) [periplasm] + H+ [periplasm] => Amiodarone Glucuronide (M16) [cytosol] + H+ [cytosol] | several | - | - | -
AMIOtepp: beta-glucuronidase reaction product export Amiodarone, periplasmatic | Amiodarone [cytosol] => Amiodarone [periplasm] | several | - | - | -
AMIOtex: Amiodarone diffusion extracellular to periplasm | Amiodarone [extracellular space] <=> Amiodarone [periplasm] | several | - | - | -
AMNTD_M6_GLCtex: Amantadine M6 Glucuronide diffusion extracellular to periplasm | Amantadine M6 Glucuronide [extracellular space] <=> Amantadine M6 Glucuronide [periplasm] | several | - | - | -
AMNTD_M6_GLCt2pp: Glucuronate transport in via proton symport Amantadine M6 Glucuronide, periplasmatic | Amantadine M6 Glucuronide [periplasm] + H+ [periplasm] => Amantadine M6 Glucuronide [cytosol] + H+ [cytosol] | several | - | - | -
AMNTD_M6tepp: beta-glucuronidase reaction product export Oxidation Product Of M3 M6, periplasmatic | Oxidation Product Of M3 M6 [cytosol] => Oxidation Product Of M3 M6 [periplasm] | several | - | - | -
AMNTD_M6tex: Oxidation Product Of M3 M6 diffusion extracellular to periplasm | Oxidation Product Of M3 M6 [extracellular space] <=> Oxidation Product Of M3 M6 [periplasm] | several | - | - | -
AMN_B_GLY_GLCtex: 4-Aminobenzoylglycine Glucuronide diffusion extracellular to periplasm | 4-Aminobenzoylglycine Glucuronide [extracellular space] <=> 4-Aminobenzoylglycine Glucuronide [periplasm] | several | - | - | -
AMN_B_GLY_GLCt2pp: Glucuronate transport in via proton symport 4-Aminobenzoylglycine Glucuronide, periplasmatic | 4-Aminobenzoylglycine Glucuronide [periplasm] + H+ [periplasm] => 4-Aminobenzoylglycine Glucuronide [cytosol] + H+ [cytosol] | several | - | - | -
AMN_B_GLYtepp: beta-glucuronidase reaction product export 4-Aminobenzoylglycine, periplasmatic | 4-Aminobenzoylglycine [cytosol] => 4-Aminobenzoylglycine [periplasm] | several | - | - | -
AMN_B_GLYtex: 4-Aminobenzoylglycine diffusion extracellular to periplasm | 4-Aminobenzoylglycine [extracellular space] <=> 4-Aminobenzoylglycine [periplasm] | several | - | - | -
ARAB_Ltex: L-arabinose diffusion extracellular to periplasm | L-arabinose [extracellular space] <=> L-arabinose [periplasm] | several | - | - | -
ARBabcpp: L-arabinose transport via ABC system, periplasmatic | L-arabinose [periplasm] + ATP [cytosol] + H2O [cytosol] => ADP [cytosol] + L-arabinose [cytosol] + H+ [cytosol] + phosphate [cytosol] | several | 3.6.3.17 | - | -
ARBTtex: Arbutin diffusion extracellular to periplasm | Arbutin [extracellular space] <=> Arbutin [periplasm] | several | - | - | -
ARBTptspp: arbutin transport via PEP:Pyr PTS, periplasmatic | Arbutin [periplasm] + Phosphoenolpyruvate [cytosol] => Arbutin 6-phosphate [cytosol] + Pyruvate [cytosol] | several | - | - | -
ARG_Ltex: L-arginine diffusion extracellular to periplasm | L-arginine [extracellular space] <=> L-arginine [periplasm] | several | - | - | -
r1667pp: Y+Lat2 Utilized Transport, periplasmatic | L-arginine [periplasm] + Ornithine [cytosol] <=> L-arginine [cytosol] + Ornithine [periplasm] | several | - | - | -
ORNabcpp: ornithine transport via ABC system, periplasmatic | ATP [cytosol] + H2O [cytosol] + Ornithine [periplasm] => ADP [cytosol] + H+ [cytosol] + Ornithine [cytosol] + phosphate [cytosol] | several | 3.6.3.21 | - | -
PTRCORNt7pp: putrescine/ornithine antiporter, periplasmatic | Ornithine [cytosol] + Putrescine [periplasm] <=> Ornithine [periplasm] + Putrescine [cytosol] | several | - | - | -
ORNtex: Ornithine diffusion extracellular to periplasm | Ornithine [extracellular space] <=> Ornithine [periplasm] | several | - | - | -
PTRCtex2pp: putrescine excretion (cytosol to extracellular), periplasmatic | Putrescine [cytosol] => Putrescine [periplasm] | several | - | - | -
PTRCabcpp: Putrescine-ABC transport, periplasmatic | ATP [cytosol] + H2O [cytosol] + Putrescine [periplasm] => ADP [cytosol] + H+ [cytosol] + phosphate [cytosol] + Putrescine [cytosol] | several | 3.6.3.31 | - | -
PTRCt2pp: putrescine transport in via proton symport, periplasmatic | H+ [periplasm] + Putrescine [periplasm] => H+ [cytosol] + Putrescine [cytosol] | several | - | - | -
PTRCtex: Putrescine diffusion extracellular to periplasm | Putrescine [extracellular space] <=> Putrescine [periplasm] | several | - | - | -
ASN_Ltex: L-asparagine diffusion extracellular to periplasm | L-asparagine [extracellular space] <=> L-asparagine [periplasm] | several | - | - | -
ASNt2rpp: L-asparagine reversible transport via proton symport, periplasmatic | L-asparagine [periplasm] + H+ [periplasm] <=> L-asparagine [cytosol] + H+ [cytosol] | several | - | - | -
ASP_Ltex: L-aspartate diffusion extracellular to periplasm | L-aspartate [extracellular space] <=> L-aspartate [periplasm] | several | - | - | -
ASPabcpp: L-aspartate transport via ABC system, periplasmatic | L-aspartate [periplasm] + ATP [cytosol] + H2O [cytosol] => ADP [cytosol] + L-aspartate [cytosol] + H+ [cytosol] + phosphate [cytosol] | several | 3.6.3.21 | - | -
ASPt2_2ipp: Aspartate transport via proton symport (2 H) irreversible, periplasmatic | L-aspartate [periplasm] + 2 H+ [periplasm] => L-aspartate [cytosol] + 2 H+ [cytosol] | several | - | - | -
ASPt2_3pp: L-asparate transport via proton symport (3 H), periplasmatic | L-aspartate [periplasm] + 3 H+ [periplasm] => L-aspartate [cytosol] + 3 H+ [cytosol] | several | - | - | -
ATVACIDtepp: beta-glucuronidase reaction product export atorvastatin-acid, periplasmatic | atorvastatin-acid [cytosol] => atorvastatin-acid [periplasm] | several | - | - | -
ATVACIDtex: atorvastatin-acid diffusion extracellular to periplasm | atorvastatin-acid [extracellular space] <=> atorvastatin-acid [periplasm] | several | - | - | -
ATVACYLGLUCtex: atorvastatin-acyl-glucuronide / G2 diffusion extracellular to periplasm | atorvastatin-acyl-glucuronide / G2 [extracellular space] <=> atorvastatin-acyl-glucuronide / G2 [periplasm] | several | - | - | -
ATVACYLGLUCt2pp: Glucuronate transport in via proton symport atorvastatin-acyl-glucuronide / G2, periplasmatic | atorvastatin-acyl-glucuronide / G2 [periplasm] + H+ [periplasm] => atorvastatin-acyl-glucuronide / G2 [cytosol] + H+ [cytosol] | several | - | - | -
ATVETHGLUCtex: atorvastatin-ether-glucuronide -G1 diffusion extracellular to periplasm | atorvastatin-ether-glucuronide -G1 [extracellular space] <=> atorvastatin-ether-glucuronide -G1 [periplasm] | several | - | - | -
ATVETHGLUCt2pp: Glucuronate transport in via proton symport atorvastatin-ether-glucuronide -G1, periplasmatic | atorvastatin-ether-glucuronide -G1 [periplasm] + H+ [periplasm] => atorvastatin-ether-glucuronide -G1 [cytosol] + H+ [cytosol] | several | - | - | -
ATVLACGLUCtex: atorvastatin-lactone-ether-glucuronide / G3 diffusion extracellular to periplasm | atorvastatin-lactone-ether-glucuronide / G3 [extracellular space] <=> atorvastatin-lactone-ether-glucuronide / G3 [periplasm] | several | - | - | -
ATVLACGLUCt2pp: Glucuronate transport in via proton symport atorvastatin-lactone-ether-glucuronide / G3, periplasmatic | atorvastatin-lactone-ether-glucuronide / G3 [periplasm] + H+ [periplasm] => atorvastatin-lactone-ether-glucuronide / G3 [cytosol] + H+ [cytosol] | several | - | - | -
ATVLACtepp: beta-glucuronidase reaction product export atorvastatin-lactone, periplasmatic | atorvastatin-lactone [cytosol] => atorvastatin-lactone [periplasm] | several | - | - | -
ATVLACtex: atorvastatin-lactone diffusion extracellular to periplasm | atorvastatin-lactone [extracellular space] <=> atorvastatin-lactone [periplasm] | several | - | - | -
BHPM_GLCtex: Bis-(P-Hydroxy-Phenyl)-Pyridyl-2-Methane Glucuronide diffusion extracellular to periplasm | Bis-(P-Hydroxy-Phenyl)-Pyridyl-2-Methane Glucuronide [extracellular space] <=> Bis-(P-Hydroxy-Phenyl)-Pyridyl-2-Methane Glucuronide [periplasm] | several | - | - | -
BHPM_GLCt2pp: Glucuronate transport in via proton symport Bis-(P-Hydroxy-Phenyl)-Pyridyl-2-Methane Glucuronide, periplasmatic | Bis-(P-Hydroxy-Phenyl)-Pyridyl-2-Methane Glucuronide [periplasm] + H+ [periplasm] => Bis-(P-Hydroxy-Phenyl)-Pyridyl-2-Methane Glucuronide [cytosol] + H+ [cytosol] | several | - | - | -
BHPMtepp: beta-glucuronidase reaction product export (Bis-(P-Hydroxyphenyl)-Pyridyl-2-Methane, periplasmatic | (Bis-(P-Hydroxyphenyl)-Pyridyl-2-Methane [cytosol] => (Bis-(P-Hydroxyphenyl)-Pyridyl-2-Methane [periplasm] | several | - | - | -
BHPMtex: (Bis-(P-Hydroxyphenyl)-Pyridyl-2-Methane diffusion extracellular to periplasm | (Bis-(P-Hydroxyphenyl)-Pyridyl-2-Methane [extracellular space] <=> (Bis-(P-Hydroxyphenyl)-Pyridyl-2-Methane [periplasm] | several | - | - | -
BILR_355tepp: beta-glucuronidase reaction product export BILR 355, periplasmatic | BILR 355 [cytosol] => BILR 355 [periplasm] | several | - | - | -
BILR_355tex: BILR 355 diffusion extracellular to periplasm | BILR 355 [extracellular space] <=> BILR 355 [periplasm] | several | - | - | -
BILR_M10tex: BILR M10 diffusion extracellular to periplasm | BILR M10 [extracellular space] <=> BILR M10 [periplasm] | several | - | - | -
BILR_M10t2pp: Glucuronate transport in via proton symport BILR M10, periplasmatic | BILR M10 [periplasm] + H+ [periplasm] => BILR M10 [cytosol] + H+ [cytosol] | several | - | - | -
BILR_M12tex: BILR M12 diffusion extracellular to periplasm | BILR M12 [extracellular space] <=> BILR M12 [periplasm] | several | - | - | -
BILR_M12t2pp: Glucuronate transport in via proton symport BILR M12, periplasmatic | BILR M12 [periplasm] + H+ [periplasm] => BILR M12 [cytosol] + H+ [cytosol] | several | - | - | -
BILR_M14tepp: beta-glucuronidase reaction product export BILR M14, periplasmatic | BILR M14 [cytosol] => BILR M14 [periplasm] | several | - | - | -
BILR_M14tex: BILR M14 diffusion extracellular to periplasm | BILR M14 [extracellular space] <=> BILR M14 [periplasm] | several | - | - | -
BILR_M15tex: BILR M15 diffusion extracellular to periplasm | BILR M15 [extracellular space] <=> BILR M15 [periplasm] | several | - | - | -
BILR_M15t2pp: Glucuronate transport in via proton symport BILR M15, periplasmatic | BILR M15 [periplasm] + H+ [periplasm] => BILR M15 [cytosol] + H+ [cytosol] | several | - | - | -
BILR_M16tex: BILR M16 diffusion extracellular to periplasm | BILR M16 [extracellular space] <=> BILR M16 [periplasm] | several | - | - | -
BILR_M16t2pp: Glucuronate transport in via proton symport BILR M16, periplasmatic | BILR M16 [periplasm] + H+ [periplasm] => BILR M16 [cytosol] + H+ [cytosol] | several | - | - | -
BILR_M7tepp: beta-glucuronidase reaction product export BILR M7, periplasmatic | BILR M7 [cytosol] => BILR M7 [periplasm] | several | - | - | -
BILR_M7tex: BILR M7 diffusion extracellular to periplasm | BILR M7 [extracellular space] <=> BILR M7 [periplasm] | several | - | - | -
BSN_GLCtex: Bosentan Glucuronide diffusion extracellular to periplasm | Bosentan Glucuronide [extracellular space] <=> Bosentan Glucuronide [periplasm] | several | - | - | -
BSN_GLCt2pp: Glucuronate transport in via proton symport Bosentan Glucuronide, periplasmatic | Bosentan Glucuronide [periplasm] + H+ [periplasm] => Bosentan Glucuronide [cytosol] + H+ [cytosol] | several | - | - | -
BSNtepp: beta-glucuronidase reaction product export Bosentan, periplasmatic | Bosentan [cytosol] => Bosentan [periplasm] | several | - | - | -
BSNtex: Bosentan diffusion extracellular to periplasm | Bosentan [extracellular space] <=> Bosentan [periplasm] | several | - | - | -
BTNtex: Biotin diffusion extracellular to periplasm | Biotin [extracellular space] <=> Biotin [periplasm] | several | - | - | -
BTNT5rpp: Biotin uptake via permease (reversible), periplasmatic | Biotin [periplasm] <=> Biotin [cytosol] | several | - | - | -
BUTSO3tex: butanesulfonate diffusion extracellular to periplasm | butanesulfonate [extracellular space] <=> butanesulfonate [periplasm] | several | - | - | -
BUTSO3abcpp: butanesulfonate transport via ABC system, periplasmatic | ATP [cytosol] + butanesulfonate [periplasm] + H2O [cytosol] => ADP [cytosol] + butanesulfonate [cytosol] + H+ [cytosol] + phosphate [cytosol] | several | - | - | -
BUTtex: butyrate diffusion extracellular to periplasm | Butyrate [extracellular space] <=> Butyrate [periplasm] | several | - | - | -
BUTt2rpp: Butyrate Transport via Proton Symport, Reversible, periplasmatic | Butyrate [periplasm] + H+ [periplasm] <=> Butyrate [cytosol] + H+ [cytosol] | several | - | - | -
BZAMt2rpp: Benzamide transport via proton symport, periplasm | Benzamide [periplasm] + H+ [periplasm] <=> Benzamide [cytosol] + H+ [cytosol] | several | - | - | -
BZ_GLCtex: Benzoic Acid Glucuronide diffusion extracellular to periplasm | Benzoic Acid Glucuronide [extracellular space] <=> Benzoic Acid Glucuronide [periplasm] | several | - | - | -
BZ_GLCt2pp: Glucuronate transport in via proton symport Benzoic Acid Glucuronide, periplasmatic | Benzoic Acid Glucuronide [periplasm] + H+ [periplasm] => Benzoic Acid Glucuronide [cytosol] + H+ [cytosol] | several | - | - | -
BZtepp: beta-glucuronidase reaction product export Benzoate, periplasmatic | benzoate [cytosol] => benzoate [periplasm] | several | - | - | -
BZtex: benzoate diffusion extracellular to periplasm | benzoate [extracellular space] <=> benzoate [periplasm] | several | - | - | -
C02528tex: chenodeoxycholate diffusion extracellular to periplasm | chenodeoxycholate [extracellular space] <=> chenodeoxycholate [periplasm] | several | - | - | -
BIACt2pp: Bile acid transport, chenodeoxycholate, periplasmatic | chenodeoxycholate [periplasm] + H+ [periplasm] <=> chenodeoxycholate [cytosol] + H+ [cytosol] | several | - | - | -
CA2tex: calcium(2+) diffusion extracellular to periplasm | calcium(2+) [extracellular space] <=> calcium(2+) [periplasm] | several | 3.6.3.8 | - | -
CAt4ipp: Calcium transport via proton antiport, irreversible, periplasmatic | calcium(2+) [periplasm] + H+ [cytosol] => calcium(2+) [cytosol] + H+ [periplasm] | several | - | - | -
CARIBUPGLU_Stex: S-carboxy ibuprofen glucuronide diffusion extracellular to periplasm | S-carboxy ibuprofen glucuronide [extracellular space] <=> S-carboxy ibuprofen glucuronide [periplasm] | several | - | - | -
CARIBUPGLU_St2pp: Glucuronate transport in via proton symport (in),S-carboxy ibuprofen glucuronide, periplasmatic | S-carboxy ibuprofen glucuronide [periplasm] + H+ [periplasm] => S-carboxy ibuprofen glucuronide [cytosol] + H+ [cytosol] | several | - | - | -
CARIBUP_Stepp: beta-glucuronidase reaction product export,S-carboxy ibuprofen, periplasmatic | S-carboxy ibuprofen [cytosol] => S-carboxy ibuprofen [periplasm] | several | - | - | -
CARIBUP_Stex: S-carboxy ibuprofen diffusion extracellular to periplasm | S-carboxy ibuprofen [extracellular space] <=> S-carboxy ibuprofen [periplasm] | several | - | - | -
CBL1tex: Cob(I)alamin diffusion extracellular to periplasm | Cob(I)alamin [extracellular space] <=> Cob(I)alamin [periplasm] | several | - | - | -
CBL1abcpp: Cob(1)alamin transport via ABC system, periplasmatic | ATP [cytosol] + Cob(I)alamin [periplasm] + H2O [cytosol] => ADP [cytosol] + Cob(I)alamin [cytosol] + H+ [cytosol] + phosphate [cytosol] | several | 3.6.3.33 | - | -
CBl1tepp: Cobalamin secretion, periplasmatic | Cob(I)alamin [cytosol] => Cob(I)alamin [periplasm] | several | - | - | -
CBL2tex: Cob(II)alamin diffusion extracellular to periplasm | Cob(II)alamin [extracellular space] <=> Cob(II)alamin [periplasm] | several | - | - | -
CBL2abcpp: Cob(II)alamin transport via ABC system, periplasmatic | ATP [cytosol] + Cob(II)alamin [periplasm] + H2O [cytosol] => ADP [cytosol] + Cob(II)alamin [cytosol] + H+ [cytosol] + phosphate [cytosol] | several | - | - | -
CBZ_GLCtex: Carbamazepine Glucuronide diffusion extracellular to periplasm | Carbamazepine Glucuronide [extracellular space] <=> Carbamazepine Glucuronide [periplasm] | several | - | - | -
CBZ_GLCt2pp: Glucuronate transport in via proton symport Carbamazepine Glucuronide, periplasmatic | Carbamazepine Glucuronide [periplasm] + H+ [periplasm] => Carbamazepine Glucuronide [cytosol] + H+ [cytosol] | several | - | - | -
CBZtepp: beta-glucuronidase reaction product export Carbamazepine, periplasmatic | Carbamazepine [cytosol] => Carbamazepine [periplasm] | several | - | - | -
CBZtex: Carbamazepine diffusion extracellular to periplasm | Carbamazepine [extracellular space] <=> Carbamazepine [periplasm] | several | - | - | -
CD2abc1pp: cadmium transport out via ABC system, periplasmatic | ATP [cytosol] + Cadmium [cytosol] + H2O [cytosol] => ADP [cytosol] + Cadmium [periplasm] + H+ [cytosol] + phosphate [cytosol] | several | - | - | -
CD2tex: Cadmium diffusion extracellular to periplasm | Cadmium [extracellular space] <=> Cadmium [periplasm] | several | - | - | -
CD6168_GLCtex: CD6168 Glucuronide diffusion extracellular to periplasm | CD6168 Glucuronide [extracellular space] <=> CD6168 Glucuronide [periplasm] | several | - | - | -
CD6168_GLCt2pp: Glucuronate transport in via proton symport CD6168 Glucuronide, periplasmatic | CD6168 Glucuronide [periplasm] + H+ [periplasm] => CD6168 Glucuronide [cytosol] + H+ [cytosol] | several | - | - | -
CD6168tepp: beta-glucuronidase reaction product export CD6168, periplasmatic | CD6168 [cytosol] => CD6168 [periplasm] | several | - | - | -
CD6168tex: CD6168 diffusion extracellular to periplasm | CD6168 [extracellular space] <=> CD6168 [periplasm] | several | - | - | -
CGLYtex: L-cysteinylglycine diffusion extracellular to periplasm | L-cysteinylglycine [extracellular space] <=> L-cysteinylglycine [periplasm] | several | - | - | -
CGLYabcpp: L-cysteinylglycine transport via ABC system, periplasmatic | ATP [cytosol] + L-cysteinylglycine [periplasm] + H2O [cytosol] => ADP [cytosol] + L-cysteinylglycine [cytosol] + H+ [cytosol] + phosphate [cytosol] | several | - | - | -
CHLPHNCL_GLCtex: Chloramphenicol 3-Glucuronide diffusion extracellular to periplasm | Chloramphenicol 3-Glucuronide [extracellular space] <=> Chloramphenicol 3-Glucuronide [periplasm] | several | - | - | -
CHLPHNCL_GLCt2pp: Glucuronate transport in via proton symport Chloramphenicol 3-Glucuronide, periplasmatic | Chloramphenicol 3-Glucuronide [periplasm] + H+ [periplasm] => Chloramphenicol 3-Glucuronide [cytosol] + H+ [cytosol] | several | - | - | -
CHLPHNCLtepp: beta-glucuronidase reaction product export Chloramphenicol, periplasmatic | Chloramphenicol [cytosol] => Chloramphenicol [periplasm] | several | - | - | -
CHLPHNCLtex: Chloramphenicol diffusion extracellular to periplasm | Chloramphenicol [extracellular space] <=> Chloramphenicol [periplasm] | several | - | - | -
CHOLATEtex: Cholate diffusion extracellular to periplasm | Cholate [extracellular space] <=> Cholate [periplasm] | several | - | - | -
BIACt1pp: Bile acid transport, cholate, periplasmatic | Cholate [periplasm] + H+ [periplasm] <=> Cholate [cytosol] + H+ [cytosol] | several | - | - | -
CHOLtex: Choline diffusion extracellular to periplasm | Choline [extracellular space] <=> Choline [periplasm] | several | - | - | -
CHLt2rpp: choline transport via proton symport, reversible, periplasmatic | Choline [periplasm] + H+ [periplasm] <=> Choline [cytosol] + H+ [cytosol] | several | - | - | -
CITtex: Citrate diffusion extracellular to periplasm | Citrate [extracellular space] <=> Citrate [periplasm] | several | - | - | -
CITt7pp: Citrate transport via succinate antiport, periplasmatic | Citrate [periplasm] + Succinate [cytosol] <=> Citrate [cytosol] + Succinate [periplasm] | several | - | - | -
SUCCt2_2pp: succinate transport via proton symport (2 H), periplasmatic | 2 H+ [periplasm] + Succinate [periplasm] => 2 H+ [cytosol] + Succinate [cytosol] | several | - | - | -
SUCCtpp: Succinate transport via diffusion, periplasmatic | Succinate [cytosol] <=> Succinate [periplasm] | several | - | - | -
SUCCt2_3pp: Succintate transport via proton symport (3 H), periplasmatic | 3 H+ [periplasm] + Succinate [periplasm] => 3 H+ [cytosol] + Succinate [cytosol] | several | - | - | -
SUCCtex: Succinate diffusion extracellular to periplasm | Succinate [extracellular space] <=> Succinate [periplasm] | several | - | - | -
CLCXB_C_GLCtex: Carboxycelecoxib Glucuronide diffusion extracellular to periplasm | Carboxycelecoxib Glucuronide [extracellular space] <=> Carboxycelecoxib Glucuronide [periplasm] | several | - | - | -
CLCXB_C_GLCt2pp: Glucuronate transport in via proton symport Carboxycelecoxib Glucuronide, periplasmatic | Carboxycelecoxib Glucuronide [periplasm] + H+ [periplasm] => Carboxycelecoxib Glucuronide [cytosol] + H+ [cytosol] | several | - | - | -
CLCXB_Ctepp: beta-glucuronidase reaction product export Carboxycelecoxib, periplasmatic | Carboxycelecoxib [cytosol] => Carboxycelecoxib [periplasm] | several | - | - | -
CLCXB_Ctex: Carboxycelecoxib diffusion extracellular to periplasm | Carboxycelecoxib [extracellular space] <=> Carboxycelecoxib [periplasm] | several | - | - | -
CLCXB_GLCtex: Celecoxib Glucuronide diffusion extracellular to periplasm | Celecoxib Glucuronide [extracellular space] <=> Celecoxib Glucuronide [periplasm] | several | - | - | -
CLCXB_GLCt2pp: Glucuronate transport in via proton symport Celecoxib Glucuronide, periplasmatic | Celecoxib Glucuronide [periplasm] + H+ [periplasm] => Celecoxib Glucuronide [cytosol] + H+ [cytosol] | several | - | - | -
CLCXBtepp: beta-glucuronidase reaction product export Celecoxib, periplasmatic | Celecoxib [cytosol] => Celecoxib [periplasm] | several | - | - | -
CLCXBtex: Celecoxib diffusion extracellular to periplasm | Celecoxib [extracellular space] <=> Celecoxib [periplasm] | several | - | - | -
CLOBI_Ctepp: beta-glucuronidase reaction product export Clopidogrel Carboxylic Acid, periplasmatic | Clopidogrel Carboxylic Acid [cytosol] => Clopidogrel Carboxylic Acid [periplasm] | several | - | - | -
CLOBI_Ctex: Clopidogrel Carboxylic Acid diffusion extracellular to periplasm | Clopidogrel Carboxylic Acid [extracellular space] <=> Clopidogrel Carboxylic Acid [periplasm] | several | - | - | -
CLOBI_GLCtex: Clopidogrel Acyl-Beta-D-Glucuronide diffusion extracellular to periplasm | Clopidogrel Acyl-Beta-D-Glucuronide [extracellular space] <=> Clopidogrel Acyl-Beta-D-Glucuronide [periplasm] | several | - | - | -
CLOBI_GLCt2pp: Glucuronate transport in via proton symport Clopidogrel Acyl-Beta-D-Glucuronide, periplasmatic | Clopidogrel Acyl-Beta-D-Glucuronide [periplasm] + H+ [periplasm] => Clopidogrel Acyl-Beta-D-Glucuronide [cytosol] + H+ [cytosol] | several | - | - | -
CLtex: Chloride diffusion extracellular to periplasm | Chloride [extracellular space] <=> Chloride [periplasm] | several | - | - | -
r2137pp: Major Facilitator(MFS) TCDB:2.A.1.14.6, periplasmatic | Chloride [periplasm] <=> Chloride [cytosol] | several | - | - | -
CO2tex: carbon dioxide diffusion extracellular to periplasm | CO2 [extracellular space] <=> CO2 [periplasm] | several | - | - | -
CO2tpp: CO2 Transporter via Diffusion, periplasmatic | CO2 [periplasm] <=> CO2 [cytosol] | several | - | - | -
COBALT2tex: Co2+ diffusion extracellular to periplasm | Co2+ [extracellular space] <=> Co2+ [periplasm] | several | - | - | -
COBALTt5pp: cobalt transport in/out via permease (no H+), periplasmatic | Co2+ [cytosol] <=> Co2+ [periplasm] | several | - | - | -
CRNtex: L-Carnitine diffusion extracellular to periplasm | L-Carnitine [extracellular space] <=> L-Carnitine [periplasm] | several | - | - | -
CRNt7pp: Carnitine/butyrobetaine antiporter, periplasmatic | L-Carnitine [periplasm] + gamma-butyrobetaine [cytosol] <=> L-Carnitine [cytosol] + gamma-butyrobetaine [periplasm] | several | - | - | -
GBBTNtex: gamma-butyrobetaine diffusion extracellular to periplasm | gamma-butyrobetaine [extracellular space] <=> gamma-butyrobetaine [periplasm] | several | - | - | -
CRVSM1tepp: beta-glucuronidase reaction product export cerivastatin-M1, periplasmatic | cerivastatin-M1 [cytosol] => cerivastatin-M1 [periplasm] | several | - | - | -
CRVSM1tex: cerivastatin-M1 diffusion extracellular to periplasm | cerivastatin-M1 [extracellular space] <=> cerivastatin-M1 [periplasm] | several | - | - | -
CRVSM23tepp: beta-glucuronidase reaction product export cerivastatin-M23, periplasmatic | cerivastatin-M23 [cytosol] => cerivastatin-M23 [periplasm] | several | - | - | -
CRVSM23tex: cerivastatin-M23 diffusion extracellular to periplasm | cerivastatin-M23 [extracellular space] <=> cerivastatin-M23 [periplasm] | several | - | - | -
CSNtex: cytosine diffusion extracellular to periplasm | cytosine [extracellular space] <=> cytosine [periplasm] | several | - | - | -
CSNt2pp: cytosine transport in via proton symport, periplasmatic | cytosine [periplasm] + H+ [periplasm] => cytosine [cytosol] + H+ [cytosol] | several | - | - | -
CTBTtex: crotonobetaine diffusion extracellular to periplasm | crotonobetaine [extracellular space] <=> crotonobetaine [periplasm] | several | - | - | -
CTBTtpp: Crotonobetaine transport, periplasmatic | crotonobetaine [cytosol] => crotonobetaine [periplasm] | several | - | - | -
CU2tex: Cu2+ diffusion extracellular to periplasm | Cu2+ [extracellular space] <=> Cu2+ [periplasm] | several | - | - | -
Cuabcpp: Copper transport via ABC system, periplasmatic | ATP [cytosol] + Cu2+ [periplasm] + H2O [cytosol] => ADP [cytosol] + Cu2+ [cytosol] + H+ [cytosol] + phosphate [cytosol] | several | - | - | -
Cut1pp: Copper export via ATPase, periplasmatic | ATP [cytosol] + Cu2+ [cytosol] + H2O [cytosol] => ADP [cytosol] + Cu2+ [periplasm] + H+ [cytosol] + phosphate [cytosol] | several | - | - | -
CVM1GLUCtex: cerivastatin-M1-glucuronide diffusion extracellular to periplasm | cerivastatin-M1-glucuronide [extracellular space] <=> cerivastatin-M1-glucuronide [periplasm] | several | - | - | -
CVM1GLUCt2pp: Glucuronate transport in via proton symport cerivastatin-M1-glucuronide, periplasmatic | cerivastatin-M1-glucuronide [periplasm] + H+ [periplasm] => cerivastatin-M1-glucuronide [cytosol] + H+ [cytosol] | several | - | - | -